# DNA replication - Idiomarina sp. OXR-189
KEGG pathway idx03030
Organism: Idiomarina sp. OXR-189 (Prokaryotes > Bacteria > other Gammaproteobacteria > Idiomarina)
Genes are placed on KEGG's reference pathway by orthology. The organism may not use every step.
Only part of this genome's gene assignments is listed here.
Class: Genetic Information Processing > Replication and repair

A complex network of interacting proteins and enzymes is required for DNA replication. Generally, DNA replication follows a multistep enzymatic pathway. At the DNA replication fork, a DNA helicase (DnaB or MCM complex) precedes the DNA synthetic machinery and unwinds the duplex parental DNA in cooperation with the SSB or RPA. On the leading strand, replication occurs continuously in a 5 to 3 direction, whereas on the lagging strand, DNA replication occurs discontinuously by synthesis and joining of short Okazaki fragments. In prokaryotes, the leading strand replication apparatus consists of a DNA polymerase (pol III core), a sliding clamp (beta), and a clamp loader (gamma delta complex). The DNA primase (DnaG) is needed to form RNA primers. Normally, during replication of the lagging-strand DNA template, an RNA primer is removed either by an RNase H or by the 5 to 3 exonuclease activity of DNA pol I, and the DNA ligase joins the Okazaki fragments. In eukaryotes, three DNA polymerases (alpha, delta, and epsilon) have been identified. DNA primase forms a permanent complex with DNA polymerase alpha. PCNA and RFC function as a clamp and a clamp loader. FEN 1 and RNase H1 remove the RNA from the Okazaki fragments and DNA ligase I joins the DNA.

## Genes
  rnhB (UM402_08290): ribonuclease HII [K03470; EC 3.1.26.4]
